SRR9219895.asm1 (Gibbons-Lab/2021_microbiome_course_data): Cell Wall/Membrane/Envelope Metabolism
Organism: an organism or community that the file does not name
5 reactions and 5 genes.
The model file names no subsystems; reactions are grouped by the subsystem or pathway that their identifiers have in BiGG, VMH, KEGG or MetaCyc, so a group may be only a fragment of its pathway.

- H2O + 1D-myo-Inositol 1-phosphate → Myo-Inositol + Phosphate in the cytosol. Myo-inositol 1-phosphatase, encoded by k141_190_50.
- N-Acetyl-D-glucosamine 1-phosphate + UTP + H+ → Diphosphate + UDP-N-acetyl-D-glucosamine in the cytosol. UDP-N-acetylglucosamine diphosphorylase, encoded by k141_187_20.
- Phosphoenolpyruvate + UDP-N-acetyl-D-glucosamine → Phosphate + UDP-N-acetyl-3-O-(1-carboxyvinyl)-D-glucosamine in the cytosol. UDP-N-acetylglucosamine 1-carboxyvinyltransferase, encoded by k141_52_2 or k141_83_11.
- ATP + 1,2-diacyl-sn-glycerol 3-phosphate (MRSA) → ADP + H+ + Phosphatidic acid in the cytosol. Diacylglycerol kinase, encoded by k141_114_24.
- H2O + Phosphatidic acid → 1,2-diacyl-sn-glycerol 3-phosphate (MRSA) + Phosphate in the cytosol. Phosphatidate phosphatase, no gene assigned.